One subsystem of 644 (emmaatlls/git_repository_emma), a genome-scale metabolic model of an organism or community that the file does not name: 35 reactions and 36 genes.
The model file names no subsystems; reactions are grouped by the subsystem or pathway that their identifiers have in BiGG, VMH, KEGG or MetaCyc, so a group may be only a fragment of its pathway.

1. Murein D,D-endopeptidase (murein3px4p) (periplasm)
   H2O + Two disacharide linked murein units, tripeptide crosslinked tetrapeptide (A2pm->D-ala) (middle of chain) => Two linked disacharide tetrapeptide and tripeptide murein units (uncrosslinked, middle of chain)  (periplasm)
   Genes: JMCDPC_00036 or JMCDPC_02146 or JMCDPC_02460 or JMCDPC_02864 or JMCDPC_04582

2. Murein lytic transglycosylase (murein4p3p) (periplasm)
   Two linked disacharide tetrapeptide and tripeptide murein units (uncrosslinked, middle of chain) => N-Acetyl-D-glucosamine(anhydrous)N-Acetylmuramyl-tripeptide + N-Acetyl-D-glucosamine(anhydrous)N-Acetylmuramyl-tetrapeptide  (periplasm)
   Genes: JMCDPC_00224 or JMCDPC_01071 or JMCDPC_01756 or JMCDPC_02019 or JMCDPC_02196 or JMCDPC_02345 or JMCDPC_02416 or JMCDPC_03236

3. N-Acetyl-D-glucosamine(anhydrous)N-Acetylmuramyl-tripeptide amidase (periplasm)
   N-Acetyl-D-glucosamine(anhydrous)N-Acetylmuramyl-tripeptide + H2O => L-alanine-D-glutamate-meso-2,6-diaminoheptanedioate + N-Acetyl-D-glucosamine(anhydrous)N-Acetylmuramic acid  (periplasm)
   Genes: JMCDPC_02160

4. Tripeptide (LalaDgluMdap) transport via ABC system (periplasm)
   L-alanine-D-glutamate-meso-2,6-diaminoheptanedioate [periplasm] + ATP [cytosol] + H2O [cytosol] => L-alanine-D-glutamate-meso-2,6-diaminoheptanedioate [cytosol] + ADP [cytosol] + H+ [cytosol] + Phosphate [cytosol]
   Genes: JMCDPC_03542 or JMCDPC_03543 or JMCDPC_03544 or JMCDPC_03545 or (JMCDPC_01275 and JMCDPC_03014) or (JMCDPC_01464 and JMCDPC_03014) or (JMCDPC_03542 and JMCDPC_03543 and JMCDPC_03544)

5. L-alanyl-gamma-D-glutamyl-meso-diaminopimelate hydrolase
   L-alanine-D-glutamate-meso-2,6-diaminoheptanedioate + H2O => Meso-2,6-Diaminoheptanedioate + L-alanine-D-glutamate  (cytosol)
   Genes: JMCDPC_03581

6. L-alanyl-gamma-glutamate epimerase, EC 5.1.1.20
   L-alanine-D-glutamate <=> L-alanine-L-glutamate  (cytosol)

7. L-alanyl-gamma-L-glutamate peptidase, EC 3.4.13.18
   L-alanine-L-glutamate + H2O => L-Alanine + L-Glutamate  (cytosol)
   Genes: JMCDPC_03150 or JMCDPC_03389

8. UDP-N-acetylmuramate:L-alanyl-gamma-D-glutamyl-meso-diaminopimelate ligase
   L-alanine-D-glutamate-meso-2,6-diaminoheptanedioate + ATP + UDP-N-acetylmuramate => ADP + H+ + Phosphate + UDP-N-acetylmuramoyl-L-alanyl-D-gamma-glutamyl-meso-2,6-diaminopimelate  (cytosol)
   Genes: JMCDPC_04392

9. GlcNAc-anhMurNAc transport in via proton symport (periplasm)
   N-Acetyl-D-glucosamine(anhydrous)N-Acetylmuramic acid [periplasm] + H+ [periplasm] => N-Acetyl-D-glucosamine(anhydrous)N-Acetylmuramic acid [cytosol] + H+ [cytosol]
   Genes: JMCDPC_00677

10. N-Acetyl-D-glucosamine(anhydrous)N-Acetylmuramyl beta -1,4-N-acetylglucosaminidase
   N-Acetyl-D-glucosamine(anhydrous)N-Acetylmuramic acid + H2O => N-Acetyl-D-glucosamine + 1,6-anhydrous-N-Acetylmuramate  (cytosol)
   Genes: JMCDPC_03924

11. N-acetylglucosamine kinase, EC 2.7.1.59
   N-Acetyl-D-glucosamine + ATP => N-Acetyl-D-glucosamine 6-phosphate + ADP + H+  (cytosol)

12. 1,6-anhydrous-N-Acetylmuramate kinase
   1,6-anhydrous-N-Acetylmuramate + ATP + H2O => N-acetylmuramate 6-phosphate + ADP + H+  (cytosol)
   Genes: JMCDPC_04583

13. GlcNAc-anhMurNAc tripeptide transport in via proton symport (periplasm)
   N-Acetyl-D-glucosamine(anhydrous)N-Acetylmuramyl-tripeptide [periplasm] + H+ [periplasm] => N-Acetyl-D-glucosamine(anhydrous)N-Acetylmuramyl-tripeptide [cytosol] + H+ [cytosol]
   Genes: JMCDPC_00677

14. N-Acetyl-D-glucosamine(anhydrous)N-Acetylmuramyl-tripeptide amidase
   N-Acetyl-D-glucosamine(anhydrous)N-Acetylmuramyl-tripeptide + H2O => L-alanine-D-glutamate-meso-2,6-diaminoheptanedioate + N-Acetyl-D-glucosamine(anhydrous)N-Acetylmuramic acid  (cytosol)
   Genes: JMCDPC_04381

15. N-Acetyl-D-glucosamine(anhydrous)N-Acetylmuramyl-tripeptide beta -1,4-N-acetylglucosaminidase
   N-Acetyl-D-glucosamine(anhydrous)N-Acetylmuramyl-tripeptide + H2O => N-Acetyl-D-glucosamine + 1,6-anhydrous-N-Acetylmuramyl-tripeptide  (cytosol)
   Genes: JMCDPC_03924

16. Anhydrous-N-Acetylmuramyl-tripeptide amidase
   1,6-anhydrous-N-Acetylmuramyl-tripeptide + H2O => L-alanine-D-glutamate-meso-2,6-diaminoheptanedioate + 1,6-anhydrous-N-Acetylmuramate  (cytosol)
   Genes: JMCDPC_04381

17. N-Acetyl-D-glucosamine(anhydrous)N-Acetylmuramyl-tetrapeptide amidase (periplasm)
   N-Acetyl-D-glucosamine(anhydrous)N-Acetylmuramyl-tetrapeptide + H2O => L-alanine-D-glutamate-meso-2,6-diaminoheptanedioate-D-alanine + N-Acetyl-D-glucosamine(anhydrous)N-Acetylmuramic acid  (periplasm)
   Genes: JMCDPC_02160

18. Tetrapeptide (LalaDgluMdapDala) transport via ABC system (periplasm)
   L-alanine-D-glutamate-meso-2,6-diaminoheptanedioate-D-alanine [periplasm] + ATP [cytosol] + H2O [cytosol] => L-alanine-D-glutamate-meso-2,6-diaminoheptanedioate-D-alanine [cytosol] + ADP [cytosol] + H+ [cytosol] + Phosphate [cytosol]
   Genes: JMCDPC_03542 or JMCDPC_03543 or JMCDPC_03544 or JMCDPC_03545 or (JMCDPC_01275 and JMCDPC_03014) or (JMCDPC_01464 and JMCDPC_03014) or (JMCDPC_03542 and JMCDPC_03543 and JMCDPC_03544)

19. Tetrapeptide L,D-carboxypeptidase
   L-alanine-D-glutamate-meso-2,6-diaminoheptanedioate-D-alanine + H2O => L-alanine-D-glutamate-meso-2,6-diaminoheptanedioate + D-Alanine  (cytosol)
   Genes: JMCDPC_02484

20. UDP-N-acetylmuramate:L-alanyl-gamma-D-glutamyl-meso-diaminopimelate-D-alanine ligase
   L-alanine-D-glutamate-meso-2,6-diaminoheptanedioate-D-alanine + ATP + UDP-N-acetylmuramate => ADP + H+ + Phosphate + UDP-N-acetylmuramoyl-L-alanyl-D-gamma-glutamyl-meso-2,6-diaminopimelate-D-alanine  (cytosol)
   Genes: JMCDPC_04392

21. UDP-N-acetylmuramoyl-L-alanyl-D-gamma-glutamyl-meso-2,6-diaminopimelate-D-alanine L,D-carboxypeptidase
   H2O + UDP-N-acetylmuramoyl-L-alanyl-D-gamma-glutamyl-meso-2,6-diaminopimelate-D-alanine => D-Alanine + UDP-N-acetylmuramoyl-L-alanyl-D-gamma-glutamyl-meso-2,6-diaminopimelate  (cytosol)
   Genes: JMCDPC_02484

22. GlcNAc-anhMurNAc tetrapeptide transport in via proton symport (periplasm)
   N-Acetyl-D-glucosamine(anhydrous)N-Acetylmuramyl-tetrapeptide [periplasm] + H+ [periplasm] => N-Acetyl-D-glucosamine(anhydrous)N-Acetylmuramyl-tetrapeptide [cytosol] + H+ [cytosol]
   Genes: JMCDPC_00677

23. N-Acetyl-D-glucosamine(anhydrous)N-Acetylmuramyl-tetrapeptide amidase
   N-Acetyl-D-glucosamine(anhydrous)N-Acetylmuramyl-tetrapeptide + H2O => L-alanine-D-glutamate-meso-2,6-diaminoheptanedioate-D-alanine + N-Acetyl-D-glucosamine(anhydrous)N-Acetylmuramic acid  (cytosol)
   Genes: JMCDPC_04381

24. N-Acetyl-D-glucosamine(anhydrous)N-Acetylmuramyl-tetrapeptide L,D-carboxypeptidase
   N-Acetyl-D-glucosamine(anhydrous)N-Acetylmuramyl-tetrapeptide + H2O => D-Alanine + N-Acetyl-D-glucosamine(anhydrous)N-Acetylmuramyl-tripeptide  (cytosol)
   Genes: JMCDPC_02484

25. N-Acetyl-D-glucosamine(anhydrous)N-Acetylmuramyl-tetrapeptide beta -1,4-N-acetylglucosaminidase
   N-Acetyl-D-glucosamine(anhydrous)N-Acetylmuramyl-tetrapeptide + H2O => N-Acetyl-D-glucosamine + 1,6-anhydrous-N-Acetylmuramyl-tetrapeptide  (cytosol)
   Genes: JMCDPC_03924

26. Anhydrous-N-Acetylmuramyl-tetrapeptide amidase
   1,6-anhydrous-N-Acetylmuramyl-tetrapeptide + H2O => L-alanine-D-glutamate-meso-2,6-diaminoheptanedioate-D-alanine + 1,6-anhydrous-N-Acetylmuramate  (cytosol)
   Genes: JMCDPC_04381

27. Anhydrous-N-Acetylmuramyl-tetrapeptide L,D-carboxypeptidase
   1,6-anhydrous-N-Acetylmuramyl-tetrapeptide + H2O => D-Alanine + 1,6-anhydrous-N-Acetylmuramyl-tripeptide  (cytosol)
   Genes: JMCDPC_02484

28. Murein D,D-endopeptidase (murein5px4p) (periplasm)
   H2O + Two disacharide linked murein units, pentapeptide crosslinked tetrapeptide (A2pm->D-ala) (middle of chain) => Two linked disacharide pentapeptide and tetrapeptide murein units (uncrosslinked, middle of chain)  (periplasm)
   Genes: JMCDPC_00036 or JMCDPC_02146 or JMCDPC_02460 or JMCDPC_02864 or JMCDPC_04582

29. Murein D,D-endopeptidase (murein4px4px4p) (periplasm)
   H2O + Three disacharide linked murein units (tetrapeptide crosslinked tetrapeptide (A2pm->D-ala) & tetrapeptide corsslinked tetrapeptide (A2pm->D-ala)) (middle of chain) => Three disacharide linked murein units (tetrapeptide crosslinked tetrapeptide (A2pm->D-ala), one uncrosslinked tetrapaptide) (middle of chain)  (periplasm)
   Genes: JMCDPC_00036 or JMCDPC_02146 or JMCDPC_02460 or JMCDPC_02864 or JMCDPC_04582

30. Murein lytic transglycosylase (murein4px4p4p) (periplasm)
   Three disacharide linked murein units (tetrapeptide crosslinked tetrapeptide (A2pm->D-ala), one uncrosslinked tetrapaptide) (middle of chain) => N-Acetyl-D-glucosamine(anhydrous)N-Acetylmuramyl-tetrapeptide + Two disacharide linked murein units, tetrapeptide corsslinked tetrapeptide (A2pm->D-ala) (middle of chain)  (periplasm)
   Genes: JMCDPC_00224 or JMCDPC_01071 or JMCDPC_01756 or JMCDPC_02019 or JMCDPC_02196 or JMCDPC_02345 or JMCDPC_02416 or JMCDPC_03236

31. Murein D,D-endopeptidase (murein4px4p) (periplasm)
   H2O + Two disacharide linked murein units, tetrapeptide corsslinked tetrapeptide (A2pm->D-ala) (middle of chain) => Two linked disacharide tetrapeptide murein units (uncrosslinked, middle of chain)  (periplasm)
   Genes: JMCDPC_00036 or JMCDPC_02146 or JMCDPC_02460 or JMCDPC_02864 or JMCDPC_04582

32. Murein lytic transglycosylase (murein4p4p) (periplasm)
   Two linked disacharide tetrapeptide murein units (uncrosslinked, middle of chain) => 2 N-Acetyl-D-glucosamine(anhydrous)N-Acetylmuramyl-tetrapeptide  (periplasm)
   Genes: JMCDPC_00224 or JMCDPC_01071 or JMCDPC_01756 or JMCDPC_02019 or JMCDPC_02196 or JMCDPC_02345 or JMCDPC_02416 or JMCDPC_03236

33. Murein L,D-endopeptidase (murein3px3p) (periplasm)
   H2O + Two disacharide linked murein units, tripeptide crosslinked tripeptide (A2pm->A2pm) (middle of chain) => Two linked disacharide tripeptide murein units (uncrosslinked, middle of chain)  (periplasm)
   Genes: JMCDPC_00187 or JMCDPC_01389 or JMCDPC_02278 or JMCDPC_03947 or JMCDPC_04239 or JMCDPC_04240

34. Murein lytic transglycosylase (murein3p3p) (periplasm)
   Two linked disacharide tripeptide murein units (uncrosslinked, middle of chain) => 2 N-Acetyl-D-glucosamine(anhydrous)N-Acetylmuramyl-tripeptide  (periplasm)
   Genes: JMCDPC_00224 or JMCDPC_01071 or JMCDPC_01756 or JMCDPC_02019 or JMCDPC_02196 or JMCDPC_02345 or JMCDPC_02416 or JMCDPC_03236

35. Murein L,D-endopeptidase (murein5px3p) (periplasm)
   H2O + Two disacharide linked murein units, pentapeptide corsslinked tripeptide (A2pm->A2pm) (middle of chain) => Two linked disacharide pentapeptide and tripeptide murein units (uncrosslinked, middle of chain)  (periplasm)
   Genes: JMCDPC_00187 or JMCDPC_01389 or JMCDPC_02278 or JMCDPC_03947 or JMCDPC_04239 or JMCDPC_04240

Subsystem: Murein Recycling